E. coli iJR904 (bioasp/meneco-pp): Cell Envelope Biosynthesis
Organism: an organism or community that the file does not name
37 reactions.
The model file names no subsystems; reactions are grouped by the subsystem or pathway that their identifiers have in BiGG, VMH, KEGG or MetaCyc, so a group may be only a fragment of its pathway.

- Ethanolamine → Ammonium + Acetaldehyde in the cytosol. Ethanolamine ammonia-lyase (EC 4.3.1.7), no gene assigned.
- Acetyl-CoA + D-Glucosamine 1-phosphate → H+ + N-Acetyl-D-glucosamine 1-phosphate + CoA in the cytosol. Glucosamine-1-phosphate N-acetyltransferase (EC 2.3.1.157, 2.3.1.4), no gene assigned.
- N-Acetyl-D-glucosamine 1-phosphate + H+ + UTP C9H11N2O15P3 → UDP-N-acetyl-D-glucosamine + Diphosphate in the cytosol. UDP-N-acetylglucosamine diphosphorylase (EC 2.7.7.23), no gene assigned.
- UDP-N-acetyl-D-glucosamine + Undecaprenyl phosphate → Undecaprenyl diphospho N-acetyl-glucosamine + UMP C9H11N2O9P in the cytosol. UDP-N-acetylglucosamine:undecaprenylphosphate N-acetylglucosamine -1-phosphate transferase, no gene assigned.
- UDP-N-acetyl-D-mannosaminouronate + Undecaprenyl diphospho N-acetyl-glucosamine → H+ + Undecaprenyl-diphospho-N-acetylglucosamine-N-acetylmannosaminuronate + UDP C9H11N2O12P2 in the cytosol. UDP-N-acetyl-D-mannosaminuronic acid transferase (EC 2.4.1.180), no gene assigned.
- DTDP-4-acetamido-4,6-dideoxy-D-galactose + Undecaprenyl-diphospho-N-acetylglucosamine-N-acetylmannosaminuronate → H+ + DTDP C10H13N2O11P2 + Undecaprenyl-diphospho N-acetylglucosamine-N-acetylmannosaminuronate-N-acetamido-4,6-dideoxy-D-galactose in the cytosol. DTDP-N-4-acetamido-4,6-dideoxy-D-galactose transferase (EC 2.4.1.325), no gene assigned.
- Undecaprenyl-diphospho N-acetylglucosamine-N-acetylmannosaminuronate-N-acetamido-4,6-dideoxy-D-galactose → H+ + Enterobacterial common antigen polysaccharide (Ecoli) + Undecaprenyl diphosphate in the cytosol. ECA polymerization (Ecoli), no gene assigned.
- Phosphoenolpyruvate + UDP-N-acetyl-D-glucosamine → UDP-N-acetyl-3-O-(1-carboxyvinyl)-D-glucosamine + Phosphate in the cytosol. UDP-N-acetylglucosamine 1-carboxyvinyltransferase (EC 2.5.1.7), no gene assigned.
- UDP-N-acetyl-D-glucosamine + Undecaprenyl-diphospho-N-acetylmuramoyl-L-alanyl-D-glutamyl-meso-2,6-diaminopimeloyl-D-alanyl-D-alanine → H+ + Undecaprenyl-diphospho-N-acetylmuramoyl-(N-acetylglucosamine)-L-ala-D-glu-meso-2,6-diaminopimeloyl-D-ala-D-ala + UDP C9H11N2O12P2 in the cytosol. UDP-N-acetylglucosamine-N-acetylmuramyl-(pentapeptide)pyrophosphoryl-undecaprenol N-acetylglucosamine transferase (EC 2.4.1.227), no gene assigned.
- DTTP C10H13N2O14P3 + D-Glucose 1-phosphate + H+ → DTDPglucose + Diphosphate in the cytosol. Glucose-1-phosphate thymidylyltransferase (EC 2.7.7.24), no gene assigned.
- DTDPglucose → H2O + DTDP-4-dehydro-6-deoxy-D-glucose in the cytosol. DTDPglucose 4,6-dehydratase (EC 4.2.1.46), no gene assigned.
- DTDP-4-dehydro-6-deoxy-D-glucose + glu-L → 2-Oxoglutarate + DTDP-4-amino-4,6-dideoxy-D-galactose in the cytosol. DTDP-4-amino-4,6-dideoxy-D-glucose transaminase (EC 2.6.1.59), no gene assigned.
- Acetyl-CoA + DTDP-4-amino-4,6-dideoxy-D-galactose → H+ + CoA + DTDP-4-acetamido-4,6-dideoxy-D-galactose in the cytosol. DTDP-4-amino-4,6-dideoxy-D-glucose acetyltransferase (EC 2.3.1.210), no gene assigned.
- DTDP-4-dehydro-6-deoxy-D-glucose → DTDP-4-dehydro-6-deoxy-L-mannose in the cytosol. DTDP-4-dehydrorhamnose 3,5-epimerase (EC 5.1.3.13), no gene assigned.
- DTDP-4-dehydro-6-deoxy-L-mannose + H+ + NADPH → NADP+ + DTDP-L-rhamnose in the cytosol. DTDP-4-dehydrorhamnose reductase (EC 1.1.1.133), no gene assigned.
- D-Glucose 1-phosphate + H+ + UTP C9H11N2O15P3 → UDPglucose + Diphosphate in the cytosol. UTP-glucose-1-phosphate uridylyltransferase (irreversible) (EC 2.7.7.64, 2.7.7.9), no gene assigned.
- 3 adphep-LD + 2 CDPethanolamine C11H19N4O11P2 + 3 CMP-3-deoxy-D-manno-octulosonate + KDO(2)-lipid (A) + 2 UDPglucose → 3 ADP C10H12N5O10P2 + Lipopolysaccharide (Ecoli) + 10 H+ + 2 CDP C9H12N3O11P2 + 3 CMP C9H12N3O8P + 2 UDP C9H11N2O12P2 in the cytosol. Lipopolysaccharide synthesis (Ecoli), no gene assigned.
- CMP C9H12N3O8P + H+ + 0.02 Phosphatidylethanolamine (ecoli) ⇌ 0.02 1,2-Diacylglycerol (E.coli) + CDPethanolamine C11H19N4O11P2 in the cytosol. Ethanolamine phosphotransferase (EC 2.7.8.1), no gene assigned.
- 0.02 1,2-Diacylglycerol (E.coli) + ATP C10H12N5O13P3 → ADP C10H12N5O10P2 + 0.02 Phosphatidate (E.coli) + H+ in the cytosol. Diacylglycerol kinase, no gene assigned.
- GDP-4-dehydro-6-deoxy-D-mannose → GDP-4-oxo-L-fucose in the cytosol. GDP-4-dehydro-6-deoxy-D-mannose epimerase (EC 5), no gene assigned.
- D-Fructose 6-phosphate + gln-L → glu-L + D-Glucosamine 6-phosphate in the cytosol. Glutamine-fructose-6-phosphate transaminase (EC 2.6.1.16), no gene assigned.
- D-Glucosamine 1-phosphate ⇌ D-Glucosamine 6-phosphate in the cytosol. Phosphoglucosamine mutase (EC 5.4.2.10), no gene assigned.
- GDP C10H12N5O11P2 + H+ + D-Mannose 1-phosphate → Phosphate + GDP-D-mannose in the cytosol. Mannose-1-phosphate guanylyltransferase (GDP) (EC 2.7.7.22), no gene assigned.
- H2O + 0.02 Phosphatidylglycerol (Ecoli) → H+ + 0.02 Acyl-glycerophosphoglycerol (E.coli) + 0.07 Hexadecenoate (n-C16:1) + 0.02 Tetradecanoate (n-C14:0) + 0.5 Octadecenoate (n-C18:1) + 0.36 Hexadecanoate (n-C16:0) + 0.05 Tetradecenoate (n-C14:1) in the cytosol. Phospholipase A (phosphatidylglycerol), no gene assigned.
- 0.02 Acyl-glycerophosphoglycerol (E.coli) + 0.02 Phosphatidylglycerol (Ecoli) → Glycerophosphoglycerol + 0.02 Acyl phosphatidylglycerol (E.coli) in the cytosol. Lysophospholipase L (acyl transfer to phosphatidylglycerol), no gene assigned.
- ACP + ATP C10H12N5O13P3 + Hexadecenoate (n-C16:1) → Cis-hexadec-9-enoyl-[acyl-carrier protein] (n-C16:1) + Diphosphate + AMP C10H12N5O7P in the cytosol. Acyl-[acyl-carrier-protein] synthetase  (n-C16:1), no gene assigned.
- ACP + ATP C10H12N5O13P3 + Tetradecanoate (n-C14:0) → Diphosphate + Myristoyl-ACP (n-C14:0ACP) + AMP C10H12N5O7P in the cytosol. Acyl-[acyl-carrier-protein] synthetase (n-C14:0) (EC 6.2.1.20), no gene assigned.
- H2O + 0.02 Phosphatidylethanolamine (ecoli) → H+ + 0.07 Hexadecenoate (n-C16:1) + 0.02 Tetradecanoate (n-C14:0) + 0.5 Octadecenoate (n-C18:1) + 0.36 Hexadecanoate (n-C16:0) + 0.02 Acyl-glycerophosphoethanolamine (E.coli) + 0.05 Tetradecenoate (n-C14:1) in the cytosol. Phosphlipase A (phosphatidylethanolamine), no gene assigned.
- 0.02 Acyl-glycerophosphoethanolamine (E.coli) + H2O → Sn-Glycero-3-phosphoethanolamine + H+ + 0.07 Hexadecenoate (n-C16:1) + 0.02 Tetradecanoate (n-C14:0) + 0.5 Octadecenoate (n-C18:1) + 0.36 Hexadecanoate (n-C16:0) + 0.05 Tetradecenoate (n-C14:1) in the cytosol. Lysophospholipase L (acyl-glycerophosphoethanolamine), no gene assigned.
- H2O + 0.02 Phosphatidylcholine (E.coli) → 0.02 Acyl-glycerophosphocholine + H+ + 0.07 Hexadecenoate (n-C16:1) + 0.02 Tetradecanoate (n-C14:0) + 0.5 Octadecenoate (n-C18:1) + 0.36 Hexadecanoate (n-C16:0) + 0.05 Tetradecenoate (n-C14:1) in the cytosol. Phospholipase A (phosphatidylcholine), no gene assigned.
- 0.02 Acyl-glycerophosphocholine + H2O → Sn-Glycero-3-phosphocholine + H+ + 0.07 Hexadecenoate (n-C16:1) + 0.02 Tetradecanoate (n-C14:0) + 0.5 Octadecenoate (n-C18:1) + 0.36 Hexadecanoate (n-C16:0) + 0.05 Tetradecenoate (n-C14:1) in the cytosol. Lysophospholipase L (acyl-glycerophosphocholine), no gene assigned.
- Meso-2,6-Diaminoheptanedioate + ATP C10H12N5O13P3 + UDP-N-acetylmuramoyl-L-alanyl-D-glutamate → ADP C10H12N5O10P2 + H+ + UDP-N-acetylmuramoyl-L-alanyl-D-gamma-glutamyl-meso-2,6-diaminopimelate + Phosphate in the cytosol. UDP-N-acetylmuramoyl-L-alanyl-D-glutamyl-meso-2,6-diaminopimelate synthetase (EC 6.3.2.13), no gene assigned.
- D-Alanyl-D-alanine + ATP C10H12N5O13P3 + UDP-N-acetylmuramoyl-L-alanyl-D-gamma-glutamyl-meso-2,6-diaminopimelate → ADP C10H12N5O10P2 + H+ + Phosphate + UDP-N-acetylmuramoyl-L-alanyl-D-glutamyl-meso-2,6-diaminopimeloyl-D-alanyl-D-alanine in the cytosol. UDP-N-acetylmuramoyl-L-alanyl-D-glutamyl-meso-2,6-diaminopimeloyl-D-alanyl-D-alanine synthetase (EC 6.3.2.10), no gene assigned.
- Undecaprenyl phosphate + UDP-N-acetylmuramoyl-L-alanyl-D-glutamyl-meso-2,6-diaminopimeloyl-D-alanyl-D-alanine → Undecaprenyl-diphospho-N-acetylmuramoyl-L-alanyl-D-glutamyl-meso-2,6-diaminopimeloyl-D-alanyl-D-alanine + UMP C9H11N2O9P in the cytosol. Phospho-N-acetylmuramoyl-pentapeptide-transferase (meso-2,6-diaminopimelate) (EC 2.7.8.13), no gene assigned.
- H2O + 2 NAD+ + UDP-N-acetyl-D-mannosamine → 3 H+ + UDP-N-acetyl-D-mannosaminouronate + 2 NADH in the cytosol. UDP-N-acetyl-D-mannosamine oxidoreductase (EC 1.1.1.336), no gene assigned.
- ala-L + ATP C10H12N5O13P3 + UDP-N-acetylmuramate → ADP C10H12N5O10P2 + H+ + Phosphate + UDP-N-acetylmuramoyl-L-alanine in the cytosol. UDP-N-acetylmuramoyl-L-alanine synthetase (EC 6.3.2.8), no gene assigned.
- UDPgalactose → UDP-D-galacto-1,4-furanose in the cytosol. UDPgalactopyranose mutase (EC 5.4.99.9), no gene assigned.